Folate metabolism in Staphylococcus aureus M1170
Subsystem of AGORA2 Staphylococcus aureus M1170, a genome-scale metabolic model of Staphylococcus aureus M1170, version 2.01. It holds 24 reactions and 18 genes.

reaction | equation | compartment | EC | gene rule | PMID
4-amino-4-deoxychorismate synthase | chorismate + L-glutamine -> 4-amino-4-deoxychorismate + L-glutamate | cytosol | 2.6.1.85 | 1158472.3.1501_21.peg or 1158472.3.1502_22.peg | -
4-aminobenzoate synthase | 4-amino-4-deoxychorismate -> 4-Aminobenzoate + H+ + Pyruvate | cytosol | 4.1.3.38 | 1158472.3.1502_22.peg or 1158472.3.1503.peg | -
dihydropteroate synthase | 2-Amino-4-hydroxy-6-hydroxymethyl-7,8-dihydropteridine + 4-Aminobenzoate -> Dihydropteroate + H2O | cytosol | 2.5.1.15 | U5Y_RS10490 | -
dihydrofolate synthase | ATP + Dihydropteroate + L-glutamate -> ADP + 7,8-Dihydrofolate + H+ + phosphate | cytosol | 6.3.2.12 | 1158472.3.2486_11_19.peg | -
dihydrofolate reductase | 7,8-Dihydrofolate + NADP+ <-> Folate + NADPH | cytosol | 1.5.1.3 | U5Y_RS14930 | -
Dihydrofolate Reductase | 7,8-Dihydrofolate + H+ + NADPH <-> NADP+ + 5,6,7,8-Tetrahydrofolate | cytosol | 1.5.1.3 | 1158472.3.2189_12.peg | -
TetrahydrofolateL-glutamate gamma-ligase (ADP-forming) | ATP + L-glutamate + 5,6,7,8-Tetrahydrofolate -> ADP + H+ + phosphate + Tetrahydrofolyl-[Glu](2) | cytosol | 6.3.2.17 | 1158472.3.2486_11_19.peg | -
Formate-Tetrahydrofolate Ligase | ATP + Formate + 5,6,7,8-Tetrahydrofolate -> 10-Formyltetrahydrofolate + ADP + phosphate | cytosol | 6.3.2.17 | U5Y_RS16710 | -
Folylpolyglutamate Synthetase (10Fthf) | 10-Formyltetrahydrofolate + ATP + 4 L-glutamate -> 10-formyltetrahydrofolate-[Glu](5) + ADP + 3 H2O + H+ + phosphate | cytosol | 6.3.2.17 | U5Y_RS16375 and U5Y_RS16375 | -
Methenyltetrahydrofolate Cyclohydrolase | H2O + 5,10-Methenyltetrahydrofolate <-> 10-Formyltetrahydrofolate + H+ | cytosol | 3.5.4.9 | U5Y_RS16710 or (U5Y_RS12785 and U5Y_RS12785) | -
dihydropteroate synthase | 2-Amino-4-hydroxy-6-hydroxymethyl-7,8-dihydropteridine diphosphate + 4-Aminobenzoate -> Dihydropteroate + Diphosphate | cytosol | 2.5.1.15 | 1158472.3.1305.peg | -
alkaline phosphatase (Dihydroneopterin) | 7,8-dihydroneopterin 3-triphosphate(4-) + 3 H2O -> Dihydroneopterin + 2 H+ + 3 phosphate | cytosol | 3.1.3.1 | U5Y_RS07705 | -
dihydroneopterin aldolase | Dihydroneopterin -> 2-Amino-4-hydroxy-6-hydroxymethyl-7,8-dihydropteridine + glycolaldehyde | cytosol | 4.1.2.25 | 1158472.3.1306_7.peg | -
2-amino-4-hydroxy-6-hydroxymethyldihydropteridine diphosphokinase | 2-Amino-4-hydroxy-6-hydroxymethyl-7,8-dihydropteridine + ATP -> 2-Amino-4-hydroxy-6-hydroxymethyl-7,8-dihydropteridine diphosphate + AMP + H+ | cytosol | 2.7.6.3 | 1158472.3.1307.peg | -
Meso-diaminopimelate D-dehydrogenase | meso-2,6-Diaminoheptanedioate + H2O + NADP+ <-> H+ + L-2-Amino-6-oxopimelate + NADPH + Ammonium | cytosol | 1.4.1.16 | 1158472.3.2164.peg | -
Dihydroneopterin triphosphate pyrophosphatase | 7,8-dihydroneopterin 3-triphosphate(4-) + H2O -> Dihydroneopterin monophosphate + H+ + Diphosphate | cytosol | 3.6.1.- | - | -
Dihydroneopterin monophosphate dephosphorylase | Dihydroneopterin monophosphate + H2O -> Dihydroneopterin + phosphate | cytosol | 3.6.1.- | - | -
5-Formethyltetrahydrofolate Cyclo-Ligase | 5-formyltetrahydrofolate(2-) + ATP -> ADP + 5,10-Methenyltetrahydrofolate + phosphate | cytosol | 6.3.3.2 | U5Y_RS15830 | -
Methylenetetrahydrofolate Dehydrogenase (NADP) | 5,10-Methylenetetrahydrofolate + NADP+ <-> 5,10-Methenyltetrahydrofolate + NADPH | cytosol | 1.5.1.5 | U5Y_RS12785 and U5Y_RS12785 | -
methylenetetrahydrofolate reductase NADPH2 | 5-Methyltetrahydrofolate + NADP+ <-> 2 H+ + 5,10-Methylenetetrahydrofolate + NADPH | cytosol | 1.5.1.20 | U5Y_RS09840 | -
GTP 7, 8-8, 9-Dihydrolase | GTP + H2O -> Formamidopyrimidine nucleoside triphosphate | cytosol | 3.5.4.16 | U5Y_RS10815 | -
Formamidopyrimidine Nucleoside Triphosphate 7, 8-8, 9-Dihydrolase | Formamidopyrimidine nucleoside triphosphate + H2O -> 2,5-Diaminopyrimidine nucleoside triphosphate + Formate + H+ | cytosol | 3.5.4.16 | U5Y_RS10815 | -
GTP 7, 8-8, 9-Dihydrolase | 2,5-Diaminopyrimidine nucleoside triphosphate -> 2,5-Diamino-6-(5-triphosphoryl-3,4-trihydroxy-2-oxopentyl)- amino-4-oxopyrimidine | cytosol | 3.5.4.16 | U5Y_RS10815 | -
2-Amino-4-Hydroxy-6- (Erythro-1, 2, 3-Trihydroxypropyl) Dihydropteridine Triphosphate 7, 8-8, 9-Dihydrolase | 7,8-dihydroneopterin 3-triphosphate(4-) + H2O -> 2,5-Diamino-6-(5-triphosphoryl-3,4-trihydroxy-2-oxopentyl)- amino-4-oxopyrimidine | cytosol | 3.5.4.16 | U5Y_RS10815 | -

Genes: 1158472.3.1502_22.peg, 1158472.3.1503.peg, 1158472.3.1501_21.peg, U5Y_RS07705, 1158472.3.2164.peg, U5Y_RS14930, 1158472.3.2189_12.peg, 1158472.3.2486_11_19.peg, 1158472.3.1306_7.peg, U5Y_RS10490, 1158472.3.1305.peg, U5Y_RS16375, U5Y_RS15830, U5Y_RS16710, 1158472.3.1307.peg, U5Y_RS09840, U5Y_RS12785, U5Y_RS10815